NAD/NADP-NADH/NADPH cytosolic interconversion (yeast) in Brevundimonas naejangsanensis
Subsystem of Brevundimonas-naejangsanensis (paromita98/RECONSTRUCTION-OF-GENOME-SCALE-METABOLIC-MODEL), a genome-scale metabolic model of Brevundimonas naejangsanensis. It holds 19 reactions and 7 genes.

1. ATP:NAD+ 2'-phosphotransferase (rxn00077_c0), EC 2.7.1.23
   ATP + NAD → H+ + ADP + NADP  (cytosol)
   Genes: NZ_CP032707_1_2176861_2176166

2. ATP:NADH 2'-phosphotransferase (rxn00078_c0), EC 2.7.1.86, 2.7.1.96
   ATP + NADH → H+ + ADP + NADPH  (cytosol)

3. Isocitrate:NADP+ oxidoreductase (decarboxylating) (rxn00198_c0), EC 1.1.1.42
   NADP + Isocitrate → CO2 + NADPH + 2-Oxoglutarate  (cytosol)

4. Acetaldehyde:NADP+ oxidoreductase (rxn00507_c0), EC 1.2.1.5
   H2O + NADP + Acetaldehyde → 2 H+ + NADPH + Acetate  (cytosol)
   Genes: NZ_CP032707_1_1326563_1327969 or NZ_CP032707_1_1634273_1632831 or NZ_CP032707_1_2027295_2025856

5. D-glucose-6-phosphate:NADP+ 1-oxidoreductase (rxn00604_c0), EC 1.1.1.49
   NADP + D-glucose-6-phosphate ⇌ H+ + NADPH + 6-phospho-D-glucono-1-5-lactone  (cytosol)
   Genes: NZ_CP032707_1_1504443_1503025

6. beta-D-Glucose-6-phosphate:NADP+ 1-oxoreductase (rxn01975_c0), EC 1.1.1.49
   NADP + beta-D-Glucose 6-phosphate ⇌ H+ + NADPH + 6-phospho-D-glucono-1-5-lactone  (cytosol)
   Genes: NZ_CP032707_1_1504443_1503025

7. D-glucose-6-phosphate:NADP+ 1-oxidoreductase (rxn15072_c0), EC 1.1.1.49
   NADP + 6-O-phosphonato-alpha-D-glucopyranose ⇌ H+ + NADPH + 6-phospho-D-glucono-1-5-lactone  (cytosol)
   Genes: NZ_CP032707_1_1504443_1503025

8. Isocitrate:NADP+ oxidoreductase (decarboxylating) (rxn01387_c0), EC 1.1.1.42
   NADP + Isocitrate ⇌ H+ + NADPH + Oxalosuccinate  (cytosol)

9. oxalosuccinate carboxy-lyase (2-oxoglutarate-forming) (rxn00199_c0), EC 1.1.1.42
   H+ + Oxalosuccinate → CO2 + 2-Oxoglutarate  (cytosol)

10. Isocitrate:NADP+ oxidoreductase (rxn15278_c0), EC 1.1.1.42
   NADP + D-threo-Isocitric acid ⇌ H+ + NADPH + Oxalosuccinate  (cytosol)

11. Isocitrate:NADP+ oxidoreductase (rxn15279_c0), EC 1.1.1.42
   NADP + D-erythro-Isocitric acid ⇌ H+ + NADPH + Oxalosuccinate  (cytosol)

12. 6-Oxohexanoate:NADP oxidoreductase (rxn03455_c0), EC 1.2.1.63
   H2O + NADP + 6-Oxohexanoate ⇌ 2 H+ + NADPH + Adipate  (cytosol)
   Genes: NZ_CP032707_1_1326563_1327969 or NZ_CP032707_1_1634255_1632834 or NZ_CP032707_1_2027115_2025856

13. NAD kinase (GTP) (rxn10056_c0), EC 2.7.1.23
   NAD + GTP → H+ + NADP + GDP  (cytosol)
   Genes: NZ_CP032707_1_2176861_2176166

14. NAD kinase (dATP) (rxn10057_c0), EC 2.7.1.23
   NAD + dATP → H+ + NADP + dADP  (cytosol)
   Genes: NZ_CP032707_1_2176861_2176166

15. NAD kinase (dGTP) (rxn10058_c0), EC 2.7.1.23
   NAD + dGTP → H+ + NADP + dGDP  (cytosol)
   Genes: NZ_CP032707_1_2176861_2176166

16. NAD kinase (dCTP) (rxn10059_c0), EC 2.7.1.23
   NAD + dCTP → H+ + NADP + dCDP  (cytosol)
   Genes: NZ_CP032707_1_2176861_2176166

17. NAD kinase (dTTP) (rxn10060_c0), EC 2.7.1.23
   NAD + TTP → H+ + NADP + dTDP  (cytosol)
   Genes: NZ_CP032707_1_2176861_2176166

18. Isocitrate:NADP+ oxidoreductase (decarboxylating) (rxn15022_c0), EC 1.1.1.42
   NADP + D-threo-Isocitric acid → CO2 + NADPH + 2-Oxoglutarate  (cytosol)

19. Isocitrate:NADP+ oxidoreductase (decarboxylating) (rxn15023_c0), EC 1.1.1.42
   NADP + D-erythro-Isocitric acid → CO2 + NADPH + 2-Oxoglutarate  (cytosol)

Genes: NZ_CP032707_1_2176861_2176166, NZ_CP032707_1_1326563_1327969, NZ_CP032707_1_1634273_1632831, NZ_CP032707_1_2027295_2025856, NZ_CP032707_1_1504443_1503025, NZ_CP032707_1_1634255_1632834, NZ_CP032707_1_2027115_2025856